LPlantarum (Anna-cell/mimeco): superoxide radicals degradation
Organism: an organism or community that the file does not name
3 reactions and 2 genes.

reaction | equation | compartment | EC | gene rule | PMID
hydrogen-peroxide:hydrogen-peroxide oxidoreductase | 2 H2O2 -> 2 H2O + O2 | cytosol | 1.11.1.6, 1.11.1.21 | WP_015826151.1 | -
methanol:hydrogen-peroxide oxidoreductase | H2O2 + Methanol -> 2 H2O + Formaldehyde | cytosol | 1.11.1.6, 1.11.1.21 | WP_015826151.1 or WP_022638759.1 | -
Hydorogen-peroxide:hydrogen-peroxide oxidoreductase | 4 O2 + 2 3-Hydroxyanthranilate -> 2 H+ + 2 H2O2 + Cinnavalininate + 2 O2- | cytosol | 1.11.1.6, 1.11.1.21 | WP_015826151.1 | -

Genes: WP_015826151.1, WP_022638759.1